Cardiolipin Biosynthesis CL(i-13:0/a-13:0/18:2(9Z,11Z)/i-16:0) (SMP0055272, PW056189)

Organism: Homo sapiens
Category: Disease

Summary:
Cardiolipin (CL) is an important component of the inner mitochondrial membrane where it constitutes about 20% of the total lipid composition. It is essential for the optimal function of numerous enzymes that are involved in mitochondrial energy metabolism. (Wikipedia) Cardiolipin biosynthesis occurs mainly in the mitochondria, but there also exists an alternative synthesis route for CDP-diacylglycerol that takes place in the endoplasmic reticulum. This second route may supplement this pathway. All membrane-localized enzymes are coloured dark green in the image. First, dihydroxyacetone phosphate (or glycerone phosphate) from glycolysis is used by the cytosolic enzyme glycerol-3-phosphate dehydrogenase [NAD(+)] to synthesize sn-glycerol 3-phosphate. Second, the mitochondrial outer membrane enzyme glycerol-3-phosphate acyltransferase esterifies an acyl-group to the sn-1 position of sn-glycerol 3-phosphate to form 1-acyl-sn-glycerol 3-phosphate (lysophosphatidic acid or LPA). Third, the enzyme 1-acyl-sn-glycerol-3-phosphate acyltransferase converts LPA into phosphatidic acid (PA or 1,2-diacyl-sn-glycerol 3-phosphate) by esterifying an acyl-group to the sn-2 position of the glycerol backbone. PA is then transferred to the inner mitochondrial membrane to continue cardiolipin synthesis. Fourth, magnesium-dependent phosphatidate cytidylyltransferase catalyzes the conversion of PA into CDP-diacylglycerol. Fifth, CDP-diacylglycerol--glycerol-3-phosphate 3-phosphatidyltransferase synthesizes phosphatidylglycerophosphate (PGP). Sixth, phosphatidylglycerophosphatase and protein-tyrosine phosphatase dephosphorylates PGP to form phosphatidylglycerol (PG). Last, cardiolipin synthase catalyzes the synthesis of cardiolipin by transferring a phosphatidyl group from a second CDP-diacylglycerol to PG. It requires a divalent metal cation cofactor. Newly synthesized cardiolipins undergo remodeling, a process carried out by the enzyme tafazzin. A mutated tafazzin gene disrupts this post-synthetic remodeling and causes Barth syndrome (BTHS), an X-linked human disease (PMID: 16973164). BTHS patients seem to lack acyl specificity and consequently, many potential cardiolipin species can exist (PMID: 16226238).

Proteins:
Phosphatidate cytidylyltransferase 2 (CDS2, O95674); Cardiolipin synthase (CRLS1, Q9UJA2); CDP-diacylglycerol--glycerol-3-phosphate 3-phosphatidyltransferase, mitochondrial (PGS1, Q32NB8); Glycerol-3-phosphate acyltransferase 1, mitochondrial (GPAM, Q9HCL2); Glycerol-3-phosphate dehydrogenase [NAD(+)], cytoplasmic (GPD1, P21695); Phosphatidylglycerophosphatase and protein-tyrosine phosphatase 1 (PTPMT1, Q8WUK0); 1-acyl-sn-glycerol-3-phosphate acyltransferase epsilon (AGPAT5, Q9NUQ2)

Metabolites:
Anteisotridecanoyl-CoA; CDP-DG(18:2(9Z,11Z)/i-16:0); CDP-DG(i-13:0/a-13:0); CL(i-13:0/a-13:0/18:2(9Z,11Z)/i-16:0); Coenzyme A; Cytidine monophosphate; Cytidine triphosphate; Dihydroxyacetone phosphate; Glycerol 3-phosphate; Hydrogen Ion; Isotridecanoyl-CoA; LPA(i-13:0/0:0); NAD; NADH; PA(i-13:0/a-13:0); PG(i-13:0/a-13:0); PGP(i-13:0/a-13:0); Phosphate; Pyrophosphate; Water

Reactions and transport:
1. NADH + Dihydroxyacetone phosphate + Hydrogen Ion => NAD + Glycerol 3-phosphate; catalysed by Glycerol-3-phosphate dehydrogenase [NAD(+)], cytoplasmic (GPD1)
2. Isotridecanoyl-CoA + Glycerol 3-phosphate => Coenzyme A + LPA(i-13:0/0:0); catalysed by Glycerol-3-phosphate acyltransferase 1, mitochondrial (GPAM)
3. Anteisotridecanoyl-CoA + LPA(i-13:0/0:0) => Coenzyme A + PA(i-13:0/a-13:0); catalysed by 1-acyl-sn-glycerol-3-phosphate acyltransferase epsilon (AGPAT5)
4. Cytidine triphosphate + PA(i-13:0/a-13:0) => CDP-DG(i-13:0/a-13:0) + Pyrophosphate; catalysed by Phosphatidate cytidylyltransferase 2 (CDS2); EC 2.7.7.41
5. CDP-DG(i-13:0/a-13:0) + Glycerol 3-phosphate => Cytidine monophosphate + PGP(i-13:0/a-13:0); catalysed by CDP-diacylglycerol--glycerol-3-phosphate 3-phosphatidyltransferase, mitochondrial (PGS1); EC 2.7.8.5
6. PGP(i-13:0/a-13:0) + Water => PG(i-13:0/a-13:0) + Phosphate; catalysed by Phosphatidylglycerophosphatase and protein-tyrosine phosphatase 1 (PTPMT1)
7. PG(i-13:0/a-13:0) + CDP-DG(18:2(9Z,11Z)/i-16:0) => CL(i-13:0/a-13:0/18:2(9Z,11Z)/i-16:0) + Cytidine monophosphate; catalysed by Cardiolipin synthase (CRLS1)

Linked pathways:
Glycolysis via Dihydroxyacetone phosphate

References:
PMID 16678169, PMID 21173190, PMID 22409430, PMID 18238778, PMID 16460752, PMID 24549054, PMID 7772607, PMID 14702039, PMID 17974005